Histidine metabolism in Neisseria lactamica
Subsystem of 486.156 (emmamglass/ProbioticsAndWomensHealth), a genome-scale metabolic model of Neisseria lactamica. It holds 10 reactions and 13 genes.
The model file names no subsystems; reactions are grouped by the subsystem or pathway that their identifiers have in BiGG, VMH, KEGG or MetaCyc, so a group may be only a fragment of its pathway.
Identifiers like nla:NLA_7040 are KEGG genes, often of other species, which seem to stand in for this genome's matching genes.

1. Phosphoribosyladenosine Triphosphate:Pyrophosphate Phosphoribosyltransferase (rxn19213_c), EC 2.4.2.17
   ATP + PRPP => Phosphoribosyl-ATP + PPi + H+  (cytosol)
   Genes: nla:NLA_7040 or nla:NLA_14170

2. Phosphoribosyl-Atp Pyrophosphatase (rxn19898_c), EC 3.6.1.31
   H2O + Phosphoribosyl-ATP => Phosphoribosyl-AMP + PPi + 2 H+  (cytosol)
   Genes: vff:VITFI_CDS0187 or nla:NLA_16300

3. 1-(5-phospho-D-ribosyl)-AMP 1,6-hydrolase (rxn30697_c), EC 3.5.4.19
   H2O + Phosphoribosyl-AMP <=> phosphoribosylformiminoaicar-phosphate  (cytosol)
   Genes: vff:VITFI_CDS0187 or nmz:NMBNZ0533_0670

4. 1-(5-Phosphoribosyl)-5-[(5-Phosphoribosylamino)Methylideneamino]Imidazole-4-Carboxamide Ketol-Isomerase (rxn20608_c), EC 5.3.1.16
   phosphoribosylformiminoaicar-phosphate <=> phosphoribulosylformimino-AICAR-phosphate  (cytosol)
   Genes: nla:NLA_16020

5. GLUTAMIDOTRANS-RXN (rxn19830_c), EC 2.4.2.-, 4.1.3.-, 4.3.2.10
   phosphoribulosylformimino-AICAR-phosphate + L-Glutamine => L-Glutamate + H+ + D-erythro-imidazol-glycerol-phosphate + AICAR  (cytosol)
   Genes: nme:NMB0628 or nme:NMB0630 or rsy:RSUY_05230

6. 5-Amino-2-oxopentanoate:2-oxoglutarate aminotransferase (rxn38148_c), EC 2.6.1.9
   imidazole acetol-phosphate + L-Glutamate <=> L-histidinol-phosphate + 2-Oxoglutarate  (cytosol)
   Genes: nla:NLA_7010

7. D-erythro-1-(Imidazol-4-yl)glycerol 3-phosphate hydro-lyase (rxn30708_c), EC 4.2.1.19
   D-erythro-imidazol-glycerol-phosphate => H2O + imidazole acetol-phosphate  (cytosol)
   Genes: nla:NLA_7000

8. Histidinol dehydrogenase (rxn19896_c), EC 1.1.1.23
   L-Histidinol + NAD <=> NADH + H+ + L-Histidinal  (cytosol)
   Genes: nmi:NMO_1409

9. Histidinal dehydrogenase (rxn19892_c), EC 1.1.1.23
   L-Histidinal + H2O + NAD <=> L-Histidine + NADH + 2 H+  (cytosol)
   Genes: nmi:NMO_1409

10. N-Methylhistamine:Oxygen Oxidoreductase (Deaminating) (Copper-Containing) (rxn03195_c), EC 1.4.3.4
   3-Methylhistamine + H2O + O2 => Methylimidazoleacetaldehyde + NH3 + H2O2  (cytosol)
   Genes: bgz:XH91_30775

Genes: nla:NLA_7010, nla:NLA_7000, nla:NLA_7040, nla:NLA_14170, vff:VITFI_CDS0187, nla:NLA_16300, nmz:NMBNZ0533_0670, nme:NMB0628, nme:NMB0630, rsy:RSUY_05230, nmi:NMO_1409, nla:NLA_16020, bgz:XH91_30775